Organism: Bacillus subtilis subsp. spizizenii str. W23
Category: Metabolite Pathway / Metabolic
Propagated by homology from SMP0000996

Summary
Leucine biosynthesis involves a five-step conversion process starting with a 3-methyl-2-oxovaleric acid interacting with acetyl-CoA and a water molecule through a 2-isopropylmalate synthase resulting in Coenzyme A, hydrogen Ion and 2-isopropylmalic acid. The latter compound reacts with isopropylmalate isomerase which dehydrates the compound resulting in a Isopropylmaleate. This compound reacts with water through a isopropylmalate isomerase resulting in 3-isopropylmalate. This compound interacts with a NAD-driven D-malate / 3-isopropylmalate dehydrogenase results in 2-isopropyl-3-oxosuccinate. This compound interacts spontaneously with hydrogen resulting in the release of carbon dioxide and ketoleucine. Ketoleucine interacts in a reversible reaction with L-glutamic acid through a branched-chain amino-acid aminotransferase resulting in Oxoglutaric acid and L-leucine. 2-isopropylmalate synthase and terminal transaminase TyrB can both be suppressed by leucine. 2-keto-isovalerate and tyrosine can both inhibit the TyrB, which lead to absence of IlvE activity. Without IlvE activity, 2-ketoisocaproate could not convert to leucine since branched-chain amino-acid aminotransferase (IlvE) is the only enzyme to facilitate the reaction.

Pathway: Secondary Metabolites: Leucine Biosynthesis (SMP0464106)